Reactions with no subsystem in Haloquadratum walsbyi (strain DSM 16790 / HBSQ001) (part 2 of 3)
Subsystem of Path2Models BMID000000141138, a genome-scale metabolic model of Haloquadratum walsbyi (strain DSM 16790 / HBSQ001). It holds 448 reactions and 359 genes.

145. R03758 (MNXR731_i), EC 1.1.1.103
   2 H(+) + L-2-amino-3-oxobutanoate <=> ammonioacetone + CO(2)  (intracellular)
   KEGG R03758

146. MNXR7076_i, EC 4.1.1.68
   H(+) + (3E)-5-oxopent-3-ene-1,2,5-tricarboxylate <=> CO(2) + 2-oxohept-3-enedioate  (intracellular)
   Genes: MetaCyc_GJSR_770_MONOMER or MetaCyc_GJSR_2493_MONOMER

147. RXN-13824
   precorrin-6B + S-adenosyl-L-methionine <=> precorrin-7: C44H52N4O14 + S-adenosyl-L-homocysteine + CO(2) + 3 H(+)  (intracellular)
   Genes: MetaCyc_GJSR_1386_MONOMER

148. MNXR17541_i, EC 2.1.1.-
   H(+) + S-adenosyl-L-homocysteine + cobalt-precorrin-7 <=> S-adenosyl-L-methionine + cobalt-precorrin-6B  (intracellular)

149. MNXR1262_i
   H(+) + cobalt-precorrin-6A + NADPH <=> cobalt-precorrin-6B + NADP(+)  (intracellular)

150. squalene synthase (MNXR55919_i), EC 2.5.1.21
   H(+) + 2 Farnesyl diphosphate + NADPH <=> 2 diphosphate(3-) + squalene + NADP(+)  (intracellular)
   Genes: HQ_RS06935 [HQ2353A] or MetaCyc_GJSR_1445_MONOMER
   KEGG R06223

151. MNXR62516_i, EC 1.2.1.-
   H(+) + H(+) + apo-4'-lycopenoate + NADPH <=> apo-4'-lycopenal + H2O + NADP(+)  (intracellular)
   Genes: MetaCyc_GJSR_443_MONOMER or MetaCyc_GJSR_1045_MONOMER

152. aldehyde:NADP+ oxidoreductase (MNXR7114_i), EC 1.2.1.4, 1.2.1.5
   H2O + aldehyde + NADP(+) <=> 2 H(+) + NADPH + fatty acid anion  (intracellular)
   Genes: MetaCyc_GJSR_443_MONOMER or MetaCyc_GJSR_1045_MONOMER
   KEGG R00634

153. Acyl phosphate phosphohydrolase (MNXR6741_i), EC 3.6.1.7
   H(+) + fatty acid anion + phosphate <=> acyl monophosphate + H2O  (intracellular)
   Genes: MetaCyc_GJSR_555_MONOMER
   KEGG R00539

154. RXN-14023
   glycolaldehyde + H(+) + NADPH <=> ethylene glycol + NADP(+)  (intracellular)
   Genes: MetaCyc_GJSR_443_MONOMER or MetaCyc_GJSR_1045_MONOMER

155. MNXR24381_i, EC 1.3.1.-
   a (1'-hydroxy-3',5'-dioxo-2'-(3''-oxobutanoyl)cyclohexyl)-3,5-dioxohexanethioate-[PKS-acp] + NADPH <=> a (1',5'-dihydroxy-3'-oxo-2'-(3''-oxobutanoyl)cyclohexyl)-3,5-dioxohexanethioate-[PKS-acp] + NADP(+)  (intracellular)
   Genes: MetaCyc_GJSR_107_MONOMER or MetaCyc_GJSR_198_MONOMER or MetaCyc_GJSR_570_MONOMER

156. RXN-14014
   (S)-2,3,4,5-tetrahydrodipicolinate(2-) + NADP(+) + H2O <=> (4S)-4-hydroxy-2,3,4,5-tetrahydro-(2S)-dipicolinate + NADPH + H(+)  (intracellular)
   Genes: MetaCyc_GJSR_540_MONOMER

157. MNXR22342_i, EC 1.1.1.145
   H(+) + NADPH + 3-[(3aS,4S,7aS)-7a-methyl-1,5-dioxo-octahydro-1H-inden-4-yl]propanoyl-CoA <=> 5-hydroxy-3-[(3aS,4S,5R,7aS)-7a-methyl-1,5-dioxo-octahydro-1H-inden-4-yl]propanoyl-CoA + NADP(+)  (intracellular)
   Genes: MetaCyc_GJSR_161_MONOMER

158. MNXR32099_i, EC 1.3.1.54
   H(+) + NADPH + precorrin-6A <=> NADP(+) + precorrin-6B  (intracellular)

159. MNXR5632_i, EC 1.1.1.-, 1.1.1.42
   H(+) + oxalatosuccinate(3-) + NADPH <=> D-threo-isocitrate(3-) + NADP(+)  (intracellular)
   Genes: MetaCyc_GJSR_2330_MONOMER

160. MNXR444_i, EC 4.2.1.3
   H2O + cis-aconitate(3-) <=> D-threo-isocitrate(3-)  (intracellular)
   Genes: MetaCyc_GJSR_2228_MONOMER

161. RXN-14047
   citrate <=> D-threo-isocitrate(3-)  (intracellular)
   Genes: MetaCyc_GJSR_2228_MONOMER

162. MNXR3074_i, EC 4.1.3.1
   D-threo-isocitrate(3-) <=> succinate(2-) + glyoxylate  (intracellular)
   Genes: MetaCyc_GJSR_2203_MONOMER

163. MNXR64187_i, EC 6.2.1.5
   ADP + phosphate + succinyl-CoA <=> CoA + succinate(2-) + ATP  (intracellular)
   Genes: MetaCyc_GJSR_1961_MONOMER or MetaCyc_GJSR_1962_MONOMER

164. MNXR52112_i, EC 1.3.5.4
   succinate(2-) + a menaquinone <=> a menaquinol + fumarate(2-)  (intracellular)
   Genes: MetaCyc_GJSR_2101_MONOMER

165. MNXR22505_i, EC 4.3.2.1
   L-canavanine + fumarate(2-) <=> canavaninosuccinate  (intracellular)
   Genes: MetaCyc_GJSR_2848_MONOMER

166. MNXR20784_i, EC 6.3.4.5
   H(+) + canavaninosuccinate + diphosphate(3-) + AMP <=> O-ureidohomoserine + ATP + L-aspartate(1-)  (intracellular)
   Genes: MetaCyc_GJSR_2847_MONOMER

167. MNXR3069_i, EC 1.1.1.42
   D-threo-isocitrate(3-) + NADP(+) <=> CO(2) + 2-oxoglutarate + NADPH  (intracellular)
   Genes: MetaCyc_GJSR_2330_MONOMER

168. 2-Oxoglutarate carboxy-lyase (MNXR4004_i), EC 4.1.1.71
   H(+) + 2-oxoglutarate <=> CO(2) + 4-oxobutanoate  (intracellular)
   Genes: MetaCyc_GJSR_937_MONOMER
   KEGG R00272

169. MNXR62641_i, EC 2.5.1.3
   2 H(+) + 2-Methyl-4-amino-5-hydroxymethylpyrimidine diphosphate + (R,Z)- 2-(2-carboxy-4-methylthiazol-5(2H)-ylidene)ethyl phosphate <=> diphosphate(3-) + CO(2) + thiamine(1+) monophosphate(2-)  (intracellular)
   Genes: MetaCyc_GJSR_1756_MONOMER

170. MNXR62640_i, EC 2.5.1.3
   2 H(+) + 2-Methyl-4-amino-5-hydroxymethylpyrimidine diphosphate + 2-(2-carboxy-4-methylthiazol-5-yl)ethyl phosphate <=> diphosphate(3-) + CO(2) + thiamine(1+) monophosphate(2-)  (intracellular)
   Genes: MetaCyc_GJSR_1756_MONOMER

171. MNXR61480_i, EC 1.2.7.3
   CO(2) + 2 reduced ferredoxin + succinyl-CoA <=> CoA + 2 oxidized ferredoxin + 2-oxoglutarate  (intracellular)
   Genes: MetaCyc_GJSR_572_MONOMER or MetaCyc_GJSR_573_MONOMER

172. MNXR20389_i, EC 1.4.4.2
   glycine + a [glycine-cleavage complex H protein] N6-lipoyl-L-lysine <=> a [glycine-cleavage complex H protein] N6-aminomethyldihydrolipoyl-L-lysine + CO(2)  (intracellular)

173. MNXR24112_i, EC 1.2.4.1
   H(+) + pyruvate + a [pyruvate dehydrogenase E2 protein] N6-lipoyl-L-lysine <=> CO(2) + a [pyruvate dehydrogenase E2 protein] N6-S-acetyldihydrolipoyl-L-lysine  (intracellular)

174. MNXR62612_i
   Thiamine diphosphate + a [pyruvate dehydrogenase E2 protein] N6-S-acetyldihydrolipoyl-L-lysine <=> a [pyruvate dehydrogenase E2 protein] N6-lipoyl-L-lysine + 2-Hydroxyethyl-ThPP  (intracellular)

175. 2-Acetolactate pyruvate-lyase (carboxylating) (MNXR56370_i), EC 2.2.1.6
   pyruvate + 2-Hydroxyethyl-ThPP <=> H(+) + 2-acetyllactate + Thiamine diphosphate  (intracellular)
   Genes: ilvB [HQ2702A] or ilvN [HQ2703A]
   KEGG R03050, R04672

176. (S)-3-methyl-2-oxopentanoate:NAD+ 2-oxidoreductase (CoA-methylbutanoylating) (MNXR32040_i), EC 1.2.1.-, 1.2.1.25
   CoA + (S)-3-methyl-2-oxovalerate + NAD(+) <=> NADH(2-) + CO(2) + 2-methylbutanoyl-CoA  (intracellular)
   Genes: MetaCyc_GJSR_98_MONOMER
   KEGG R03171

177. MNXR20352_i, EC 1.18.1.3
   H(+) + 2 a reduced [2Fe-2S] ferredoxin + NAD(+) <=> NADH(2-) + 2 an oxidized [2Fe-2S] ferredoxin  (intracellular)
   Genes: MetaCyc_GJSR_134_MONOMER or MetaCyc_GJSR_2443_MONOMER

178. MNXR22092_i, EC 1.18.1.3
   H(+) + a reduced 2[4Fe-4s] ferredoxin + NAD(+) <=> NADH(2-) + an oxidized 2[4Fe-4s] ferredoxin  (intracellular)
   Genes: MetaCyc_GJSR_134_MONOMER or MetaCyc_GJSR_2443_MONOMER

179. L-Histidinol:NAD+ oxidoreductase (MNXR2968_i), EC 1.1.1.23
   3 H(+) + 2 NADH(2-) + L-histidine zwitterion <=> L-histidinol(1+) + H2O + 2 NAD(+)  (intracellular)
   Genes: MetaCyc_GJSR_1818_MONOMER
   KEGG R01158

180. MNXR61937_i, EC 6.5.1.1
   diphosphate(3-) + AMP + deoxyribonucleotide <=> deoxyribonucleotide + ATP + (deoxynucleotides)(m)  (intracellular)
   Genes: MetaCyc_GJSR_1419_MONOMER or MetaCyc_GJSR_1760_MONOMER

181. MNXR24844_i, EC 2.7.7.72
   ATP + a tRNA precursor + 2 CTP(3-) <=> 3 diphosphate(3-) + a tRNA containing a 3' CCA end  (intracellular)
   Genes: MetaCyc_GJSR_467_MONOMER

182. diphosphate phosphohydrolase (MNXR4373_i), EC 3.6.1.1
   H(+) + 2 phosphate <=> diphosphate(3-) + H2O  (intracellular)
   Genes: MetaCyc_GJSR_247_MONOMER
   KEGG R00004

183. CTP:N-acylneuraminate cytidylyltransferase (MNXR57146_i), EC 2.7.7.43
   diphosphate(3-) + CMP-N-acyl-beta-neuraminate <=> N-acylneuraminate + CTP(3-)  (intracellular)
   Genes: MetaCyc_GJSR_2650_MONOMER
   KEGG R02599

184. MNXR63849_i, EC 2.7.7.43
   H(+) + diphosphate(3-) + CMP-N-acetyl-beta-neuraminate <=> CTP(3-) + N-acetylneuraminate  (intracellular)
   Genes: MetaCyc_GJSR_2650_MONOMER

185. MNXR62044_i, EC 2.5.1.56
   H2O + N-acetyl-alpha-D-mannosamine + phosphoenolpyruvate <=> phosphate + N-acetylneuraminate  (intracellular)
   Genes: MetaCyc_GJSR_2651_MONOMER

186. Deoxynucleoside triphosphate:DNA deoxynucleotidyltransferase (MNXR59141_i), EC 2.7.7.31, 2.7.7.49, 2.7.7.7
   2'-deoxyribonucleoside triphosphate + DNA <=> diphosphate(3-) + DNA  (intracellular)
   Genes: MetaCyc_GJSR_3_MONOMER or MetaCyc_GJSR_236_MONOMER or MetaCyc_GJSR_2483_MONOMER or MetaCyc_GJSR_2597_MONOMER
   KEGG R00379

187. MNXR61647_i, EC 3.1.21.7
   H2O + DNA <=> a 5'-phospho terminated DNA + a 3'-hydroxy terminated DNA  (intracellular)
   Genes: MetaCyc_GJSR_250_MONOMER

188. MNXR61655_i, EC 3.1.26.4
   H2O + a RNA-DNA hybrid <=> DNA + a nucleoside monophosphate  (intracellular)
   Genes: MetaCyc_GJSR_2894_MONOMER or MetaCyc_GJSR_1523_MONOMER or MetaCyc_GJSR_244_MONOMER or MetaCyc_GJSR_2205_MONOMER

189. MNXR37998_i, EC 3.1.13.1
   a tRNA precursor with a 5' extension and a long 3' trailer <=> a tRNA precursor with a 5' extension and a short 3' extension + a nucleoside monophosphate  (intracellular)
   Genes: MetaCyc_GJSR_423_MONOMER

190. MNXR24313_i, EC 3.1.26.12
   a polycistronic tRNA precursor <=> a tRNA precursor with a 5' extension and a short 3' extension + a polycistronic tRNA precursor  (intracellular)
   Genes: MetaCyc_GJSR_423_MONOMER

191. MNXR19665_i, EC 3.1.26.5
   a tRNA precursor with a 5' extension and a short 3' extension <=> a single-stranded RNA + a tRNA precursor with a short 3' extension  (intracellular)
   Genes: MetaCyc_GJSR_423_MONOMER or MetaCyc_GJSR_545_MONOMER or MetaCyc_GJSR_1589_MONOMER or MetaCyc_GJSR_547_MONOMER or MetaCyc_GJSR_1937_MONOMER

192. MNXR19663_i, EC 3.1.26.3
   RNase III mRNA processing substrate <=> RNase III processing product mRNA + 2 a single-stranded RNA  (intracellular)
   Genes: MetaCyc_GJSR_423_MONOMER

193. MNXR24321_i, EC 3.1.26.12
   RNase E mRNA processing substrate <=> RNase E processing product mRNA + a single-stranded RNA  (intracellular)
   Genes: MetaCyc_GJSR_423_MONOMER

194. MNXR19661_i, EC 3.1.26.12
   RNase E degradation substrate mRNA <=> a single-stranded RNA  (intracellular)
   Genes: MetaCyc_GJSR_423_MONOMER

195. MNXR24322_i, EC 3.1.26.12
   5S rRNA + 2 a single-stranded RNA <=> 9S rRNA  (intracellular)
   Genes: MetaCyc_GJSR_423_MONOMER

196. MNXR24323_i, EC 3.1.26.12
   RNase G degradation substrate mRNA <=> 2 a single-stranded RNA  (intracellular)
   Genes: MetaCyc_GJSR_423_MONOMER

197. MNXR24308_i, EC 3.1.26.5
   a tRNA precursor with a 5' extension <=> a single-stranded RNA + an uncharged tRNA  (intracellular)
   Genes: MetaCyc_GJSR_423_MONOMER or MetaCyc_GJSR_547_MONOMER or MetaCyc_GJSR_1937_MONOMER

198. MNXR24306_i, EC 3.1.26.12
   a polycistronic tRNA precursor <=> a polycistronic tRNA precursor + a tRNA precursor with a 5' extension and a long 3' trailer  (intracellular)
   Genes: MetaCyc_GJSR_423_MONOMER

199. MNXR36848_i, EC 3.1.13.1
   a nucleoside monophosphate <=> RNase II degradation substrate mRNA  (intracellular)
   Genes: MetaCyc_GJSR_423_MONOMER

200. MNXR61637_i, EC 3.1.11.6
   H2O + single-stranded DNA <=> a single-stranded oligodeoxyribonucleotide + a nucleoside monophosphate  (intracellular)
   Genes: MetaCyc_GJSR_1111_MONOMER or MetaCyc_GJSR_1112_MONOMER

201. 5'-ribonucleotide phosphohydrolase (MNXR36394_i), EC 3.1.3.31, 3.1.3.5
   H2O + a nucleoside monophosphate <=> ribonucleoside + phosphate  (intracellular)
   Genes: MetaCyc_GJSR_1821_MONOMER
   KEGG R07297

202. MNXR14612_i, EC 2.7.7.48, 2.7.7.6
   diphosphate(3-) + RNA <=> RNA + ribonucleoside triphosphate  (intracellular)
   Genes: MetaCyc_GJSR_302_MONOMER or MetaCyc_GJSR_356_MONOMER or MetaCyc_GJSR_357_MONOMER or MetaCyc_GJSR_737_MONOMER or MetaCyc_GJSR_1489_MONOMER or MetaCyc_GJSR_2002_MONOMER or MetaCyc_GJSR_2040_MONOMER or MetaCyc_GJSR_2041_MONOMER or MetaCyc_GJSR_2046_MONOMER or MetaCyc_GJSR_2308_MONOMER or MetaCyc_GJSR_2527_MONOMER or MetaCyc_GJSR_2528_MONOMER or MetaCyc_GJSR_2529_MONOMER or MetaCyc_GJSR_2530_MONOMER or MetaCyc_GJSR_2531_MONOMER

203. MNXR61660_i, EC 3.1.27.1, 3.1.27.5
   RNA + H2O <=> a 3' phosphooligonucleotide + nucleoside 3'-phosphate  (intracellular)
   Genes: MetaCyc_GJSR_423_MONOMER

204. NTP phosphohydrolase (MNXR6657_i), EC 3.6.1.15, 3.6.4.13
   H2O + ribonucleoside triphosphate <=> 2 H(+) + ribonucleoside diphosphate + phosphate  (intracellular)
   Genes: MetaCyc_GJSR_362_MONOMER
   KEGG R02319

205. ATP:nucleoside-diphosphate phosphotransferase (MNXR8314_i), EC 2.7.4.6
   H(+) + ATP + ribonucleoside diphosphate <=> ribonucleoside triphosphate + ADP  (intracellular)
   Genes: MetaCyc_GJSR_1989_MONOMER
   KEGG R00331

206. 2'-Deoxyribonucleoside diphosphate:oxidized-thioredoxin 2'-oxidoreductase (MNXR7457_i), EC 1.17.4.1
   thioredoxin + ribonucleoside diphosphate <=> thioredoxin disulfide + H2O + 2'-deoxyribonucleoside diphosphate  (intracellular)
   Genes: MetaCyc_GJSR_1963_MONOMER
   KEGG R04294

207. MNXR64198_i
   thioredoxin <=> thioredoxin disulfide + 2 e(-)  (intracellular)

208. MNXR63596_i, EC 1.8.4.11
   thioredoxin + a protein-L-methionine-(S)-S-oxide <=> thioredoxin disulfide + H2O + L-methionine zwitterion  (intracellular)
   Genes: MetaCyc_GJSR_1002_MONOMER or MetaCyc_GJSR_1003_MONOMER or MetaCyc_GJSR_1416_MONOMER or MetaCyc_GJSR_2026_MONOMER or MetaCyc_GJSR_907_MONOMER

209. MNXR61744_i, EC 3.4.11.18
   H2O + a protein with N-terminal methionine <=> L-methionine zwitterion + a peptide  (intracellular)
   Genes: MetaCyc_GJSR_2326_MONOMER

210. MNXR61474_i, EC 1.8.4.12
   thioredoxin + a protein-L-methionine-(R)-S-oxide <=> thioredoxin disulfide + H2O + L-methionine zwitterion  (intracellular)
   Genes: MetaCyc_GJSR_1002_MONOMER or MetaCyc_GJSR_1003_MONOMER or MetaCyc_GJSR_1416_MONOMER or MetaCyc_GJSR_2026_MONOMER

211. MNXR63926_i, EC 1.11.1.15
   thioredoxin + alkyl hydroperoxide <=> thioredoxin disulfide + H2O + a primary alcohol  (intracellular)
   Genes: MetaCyc_GJSR_1815_MONOMER or MetaCyc_GJSR_2734_MONOMER

212. Glycerophosphodiester glycerophosphohydrolase (MNXR59196_i), EC 3.1.4.46
   H2O + glycerol 1-phosphodiester <=> H(+) + sn-glycerol 3-phosphate(2-) + a primary alcohol  (intracellular)
   Genes: MetaCyc_GJSR_1197_MONOMER or MetaCyc_GJSR_1471_MONOMER
   KEGG R00857

213. phosphate-monoester phosphohydrolase (MNXR56440_i), EC 3.1.3.1, 3.1.3.2
   a primary alcohol + phosphate <=> phosphate monoester (0) + H2O  (intracellular)
   Genes: MetaCyc_GJSR_2474_MONOMER or MetaCyc_GJSR_2813_MONOMER
   KEGG R00626

214. MNXR61450_i, EC 1.11.1.15
   [protein]-disulfide + H2O + a primary alcohol <=> alkyl hydroperoxide + 2 peptidyl-cysteine  (intracellular)
   Genes: MetaCyc_GJSR_1815_MONOMER or MetaCyc_GJSR_2734_MONOMER

215. MNXR61487_i, EC 2.1.1.63
   a DNA containing 6-O-methylguanine + peptidyl-cysteine <=> DNA (without 6-O-methylguanine) + a protein-S-methyl-L-cysteine  (intracellular)
   Genes: MetaCyc_GJSR_176_MONOMER

216. MNXR55516_i, EC 1.1.5.3, 1.1.99.5
   Ubiquinone-8 + sn-glycerol 3-phosphate(2-) <=> ubiquinol-8 + glycerone phosphate  (intracellular)
   Genes: MetaCyc_GJSR_785_MONOMER or MetaCyc_GJSR_786_MONOMER or MetaCyc_GJSR_787_MONOMER or MetaCyc_GJSR_1776_MONOMER

217. MNXR49865_i, EC 1.1.5.3
   glycerone phosphate + an electron-transfer-related quinol <=> an electron-transfer-related quinone + sn-glycerol 3-phosphate(2-)  (intracellular)
   Genes: MetaCyc_GJSR_785_MONOMER or MetaCyc_GJSR_786_MONOMER or MetaCyc_GJSR_787_MONOMER or MetaCyc_GJSR_1776_MONOMER

218. MNXR61786_i, EC 3.4.21.89
   H2O + a peptide with a leader sequence <=> a leader sequence + a peptide  (intracellular)
   Genes: MetaCyc_GJSR_1119_MONOMER or MetaCyc_GJSR_634_MONOMER

219. MNXR63863_i, EC 3.4.21.-
   a peptide <=> a cleaved lipoprotein signal peptide + H2O  (intracellular)
   Genes: MetaCyc_GJSR_1119_MONOMER

220. MNXR61754_i, EC 3.4.14.11
   H2O + protein polypeptide chain <=> a peptide + dipeptide  (intracellular)
   Genes: MetaCyc_GJSR_1006_MONOMER

221. MNXR61742_i, EC 3.4.11.15, 3.4.11.20, 3.4.11.21, 3.4.11.3, 3.4.11.6, 3.4.18.1, 3.4.21.-, 3.4.21.1, 3.4.21.10, 3.4.21.100, 3.4.21.102, 3.4.21.103, 3.4.21.106, 3.4.21.107, 3.4.21.108, 3.4.21.109, 3.4.21.112, 3.4.21.117, 3.4.21.118, 3.4.21.12, 3.4.21.19, 3.4.21.2, 3.4.21.20, 3.4.21.25, 3.4.21.26, 3.4.21.3, 3.4.21.34, 3.4.21.35, 3.4.21.36, 3.4.21.37, 3.4.21.39, 3.4.21.4, 3.4.21.48, 3.4.21.49, 3.4.21.50, 3.4.21.53, 3.4.21.57, 3.4.21.59, 3.4.21.61, 3.4.21.62, 3.4.21.63, 3.4.21.64, 3.4.21.65, 3.4.21.66, 3.4.21.67, 3.4.21.70, 3.4.21.71, 3.4.21.76, 3.4.21.78, 3.4.21.79, 3.4.21.80, 3.4.21.81, 3.4.21.82, 3.4.21.90, 3.4.21.91, 3.4.21.92, 3.4.21.93, 3.4.21.94, 3.4.21.96, 3.4.21.97, 3.4.21.99, 3.4.22.1, 3.4.22.10, 3.4.22.15, 3.4.22.16, 3.4.22.2, 3.4.22.25, 3.4.22.27, 3.4.22.3, 3.4.22.30, 3.4.22.31, 3.4.22.32, 3.4.22.33, 3.4.22.34, 3.4.22.35, 3.4.22.37, 3.4.22.38, 3.4.22.39, 3.4.22.41, 3.4.22.42, 3.4.22.43, 3.4.22.44, 3.4.22.46, 3.4.22.47, 3.4.22.48, 3.4.22.50, 3.4.22.51, 3.4.22.52, 3.4.22.6, 3.4.22.67, 3.4.22.7, 3.4.22.8, 3.4.23.1, 3.4.23.12, 3.4.23.16, 3.4.23.18, 3.4.23.19, 3.4.23.2, 3.4.23.20, 3.4.23.21, 3.4.23.22, 3.4.23.23, 3.4.23.24, 3.4.23.25, 3.4.23.26, 3.4.23.28, 3.4.23.29, 3.4.23.3, 3.4.23.30, 3.4.23.31, 3.4.23.32, 3.4.23.34, 3.4.23.40, 3.4.23.41, 3.4.23.42, 3.4.23.44, 3.4.23.47, 3.4.23.49, 3.4.23.5, 3.4.24.1, 3.4.24.11, 3.4.24.12, 3.4.24.15, 3.4.24.17, 3.4.24.18, 3.4.24.20, 3.4.24.21, 3.4.24.22, 3.4.24.23, 3.4.24.24, 3.4.24.25, 3.4.24.26, 3.4.24.27, 3.4.24.28, 3.4.24.29, 3.4.24.30, 3.4.24.31, 3.4.24.33, 3.4.24.34, 3.4.24.35, 3.4.24.36, 3.4.24.37, 3.4.24.38, 3.4.24.39, 3.4.24.40, 3.4.24.41, 3.4.24.42, 3.4.24.43, 3.4.24.44, 3.4.24.45, 3.4.24.46, 3.4.24.47, 3.4.24.48, 3.4.24.49, 3.4.24.50, 3.4.24.51, 3.4.24.52, 3.4.24.53, 3.4.24.54, 3.4.24.6, 3.4.24.60, 3.4.24.61, 3.4.24.62, 3.4.24.63, 3.4.24.65, 3.4.24.66, 3.4.24.67, 3.4.24.69, 3.4.24.72, 3.4.24.73, 3.4.24.74, 3.4.24.78, 3.4.24.81, 3.4.24.83, 3.4.24.85, 3.4.25.1, 5.3.4.1
   protein polypeptide chain <=> a peptide  (intracellular)
   Genes: MetaCyc_GJSR_661_MONOMER or MetaCyc_GJSR_866_MONOMER or MetaCyc_GJSR_179_MONOMER or MetaCyc_GJSR_1762_MONOMER or MetaCyc_GJSR_548_MONOMER or MetaCyc_GJSR_1545_MONOMER or MetaCyc_GJSR_240_MONOMER or MetaCyc_GJSR_2402_MONOMER

222. MNXR61741_i, EC 3.4.11.-, 3.4.11.13, 3.4.11.22, 3.4.11.23
   H2O + protein polypeptide chain <=> an L-amino acid + a peptide  (intracellular)
   Genes: MetaCyc_GJSR_384_MONOMER

223. MNXR61739_i, EC 3.4.11.1, 3.4.11.14, 3.4.11.16, 3.4.11.9, 3.4.16.5, 3.4.17.1, 3.4.17.18, 3.4.17.19
   H2O + a peptide <=> an L-amino acid + a peptide  (intracellular)
   Genes: MetaCyc_GJSR_388_MONOMER or MetaCyc_GJSR_2477_MONOMER or MetaCyc_GJSR_384_MONOMER or MetaCyc_GJSR_86_MONOMER or MetaCyc_GJSR_2778_MONOMER

224. MNXR61958_i, EC 2.3.2.2
   5-L-glutamyl amino acid + a peptide <=> a (5-L-glutamyl)-L-peptide + an L-amino acid  (intracellular)
   Genes: MetaCyc_GJSR_520_MONOMER

225. MNXR61809_i, EC 3.4.24.57
   H2O + a O-sialoglycoprotein <=> a peptide  (intracellular)
   Genes: MetaCyc_GJSR_360_MONOMER

226. MNXR61807_i, EC 3.4.24.-, 3.4.24.55, 3.4.24.76, 3.4.24.77
   H2O + protein polypeptide chain <=> a peptide  (intracellular)
   Genes: MetaCyc_GJSR_240_MONOMER or MetaCyc_GJSR_2402_MONOMER

227. MNXR61783_i, EC 3.4.21.83, 3.4.24.16, 3.4.24.70
   oligopeptide <=> a peptide  (intracellular)
   Genes: MetaCyc_GJSR_240_MONOMER or MetaCyc_GJSR_2402_MONOMER

228. MNXR64146_i, EC 6.2.1.-
   diphosphate(3-) + AMP + a (R)-2-hydroxy straight chain 2,3,4-saturated fatty acyl CoA <=> CoA + ATP + a (R)-2-hydroxy straight chain 2,3,4-saturated fatty acid  (intracellular)

229. MNXR55347_i, EC 6.2.1.3
   diphosphate(3-) + AMP + α-linolenoyl-CoA <=> CoA + ATP + alpha-linolenate  (intracellular)
   Genes: MetaCyc_GJSR_740_MONOMER

230. MNXR62726_i, EC 6.2.1.3
   diphosphate(3-) + AMP + eicosapentaenoyl-CoA <=> CoA + all-cis-5,8,11,14,17-icosapentaenoate + ATP  (intracellular)
   Genes: MetaCyc_GJSR_740_MONOMER

231. MNXR1994_i, EC 6.2.1.3
   caprate + CoA + ATP <=> diphosphate(3-) + AMP + decanoyl-CoA  (intracellular)

232. RXN66-483
   a 2-methyl branched 2,3,4-saturated fatty acid: + CoA + ATP <=> a 2-methyl branched 2,3,4-saturated fatty acyl-CoA: + diphosphate(3-) + AMP  (intracellular)

233. MNXR2015_i, EC 6.2.1.3
   diphosphate(3-) + AMP + linoleoyl-CoA(4-) <=> CoA + linoleate + ATP  (intracellular)
   Genes: MetaCyc_GJSR_740_MONOMER

234. MNXR64141_i, EC 6.2.1.-
   diphosphate(3-) + AMP + a 3-methyl-branched 2,3,4-saturated fatty acyl-CoA <=> CoA + ATP + a 3-methyl-branched 2,3,4-saturated fatty acid  (intracellular)

235. MNXR22988_i, EC 6.2.1.3
   diphosphate(3-) + AMP + acyl-CoA <=> CoA + ATP + oleate  (intracellular)
   Genes: MetaCyc_GJSR_740_MONOMER

236. MNXR2010_i, EC 6.2.1.3
   diphosphate(3-) + AMP + oleoyl-CoA(4-) <=> CoA + ATP + oleate  (intracellular)
   Genes: MetaCyc_GJSR_740_MONOMER

237. MNXR55353_i, EC 6.2.1.3
   diphosphate(3-) + (Z)-15-tetracosenoyl-CoA + AMP <=> CoA + ATP + nervonate  (intracellular)
   Genes: MetaCyc_GJSR_740_MONOMER

238. MNXR2041_i, EC 6.2.1.2, 6.2.1.3
   diphosphate(3-) + AMP + octanoyl-CoA(4-) <=> CoA + ATP + octanoate  (intracellular)

239. RXN66-480
   phytenate: C20H37O2 + ATP + CoA <=> phytenoyl-CoA: C41H68N7O17P3S + AMP + diphosphate(3-)  (intracellular)
   Genes: MetaCyc_GJSR_740_MONOMER

240. RXN66-484
   pristanate + CoA + ATP <=> pristanoyl-CoA + diphosphate(3-) + AMP  (intracellular)

241. MNXR22341_i, EC 6.2.1.3
   diphosphate(3-) + AMP + 3-[(3aS,4S,7aS)-7a-methyl-1,5-dioxo-octahydro-1H-inden-4-yl]propanoyl-CoA <=> CoA + ATP + 9,17-dioxo-1,2,3,4,10,19-hexanorandrostan-5-oate  (intracellular)
   Genes: MetaCyc_GJSR_740_MONOMER

242. MNXR62670_i, EC 6.2.1.3
   2 H(+) + 3-oxocholest-4-en-26-oate + CoA + ATP <=> diphosphate(3-) + AMP + 3-oxocholest-4-en-26-oyl-CoA  (intracellular)
   Genes: MetaCyc_GJSR_740_MONOMER

243. MNXR20824_i, EC 3.5.4.n2
   H2O + GTP <=> H(+) + diphosphate(3-) + 7,8-dihydro-D-neopterin 2',3'-cyclic phosphate(1-) + formate  (intracellular)
   Genes: MetaCyc_GJSR_2441_MONOMER

244. MNXR22084_i
   H2O + 7,8-dihydro-D-neopterin 2',3'-cyclic phosphate(1-) <=> H(+) + 7,8-dihydroneopterin 2'-phosphate  (intracellular)

245. MNXR22085_i, EC 3.6.1.-
   phosphate + 7,8-dihydroneopterin <=> 7,8-dihydroneopterin 2'-phosphate + H2O  (intracellular)

246. MNXR1579_i
   H2O + 7,8-dihydro-D-neopterin 2',3'-cyclic phosphate(1-) <=> H(+) + 7,8-dihydroneopterin 3'-phosphate(2-)  (intracellular)

247. MNXR22734_i, EC 6.3.4.3
   ADP + an N10-formyl-tetrahydrofolate + phosphate <=> a tetrahydrofolate-glutamate + ATP + formate  (intracellular)
   Genes: MetaCyc_GJSR_821_MONOMER

248. glycinamide ribonucleotide transformylase (MNXR2552_i), EC 2.1.2.-
   H(+) + N(2)-formyl-N(1)-(5-phospho-D-ribosyl)glycinamide(2-) + ADP + phosphate <=> ATP + formate + N(1)-(5-phospho-D-ribosyl)glycinamide(1-)  (intracellular)
   Genes: MetaCyc_GJSR_495_MONOMER
   KEGG R06974

249. GTP 7,8-8,9-dihydrolase (MNXR2834_i), EC 3.5.4.16
   H2O + GTP <=> H(+) + formate + 7,8-dihydroneopterin 3'-triphosphate(4-)  (intracellular)
   Genes: MetaCyc_GJSR_2441_MONOMER
   KEGG R00424

250. MNXR37108_i, EC 6.3.2.17
   a tetrahydrofolate-glutamate + ATP + L-glutamate <=> a tetrahydrofolate-glutamate + ADP + phosphate  (intracellular)

251. MNXR63860_i, EC 2.7.7.77
   H(+) + MoO2-molybdopterin cofactor + GTP <=> diphosphate(3-) + Mo(VI)-molybdopterin guanine dinucleotide  (intracellular)
   Genes: MetaCyc_GJSR_1018_MONOMER or MetaCyc_GJSR_1468_MONOMER or MetaCyc_GJSR_2152_MONOMER

252. MNXR63392_i, EC 2.5.1.-
   Dimethylallyl diphosphate + 3-methyl-1-(2,4,6-trihydroxyphenyl)butan-1-one <=> H(+) + 4-prenylphlorisovalerophenone + diphosphate(3-)  (intracellular)
   Genes: MetaCyc_GJSR_948_MONOMER or MetaCyc_GJSR_1966_MONOMER

253. MNXR63391_i, EC 2.5.1.-
   diphosphate(3-) + diprenylphlorisovalerophenone <=> 4-prenylphlorisovalerophenone + Dimethylallyl diphosphate  (intracellular)
   Genes: MetaCyc_GJSR_948_MONOMER or MetaCyc_GJSR_1966_MONOMER

254. MNXR63394_i, EC 2.5.1.-
   diphosphate(3-) + diprenylphlorisobutyrophenone <=> 4-prenylphlorisobutyrophenone + Dimethylallyl diphosphate  (intracellular)
   Genes: MetaCyc_GJSR_948_MONOMER or MetaCyc_GJSR_1966_MONOMER

255. MNXR20176_i, EC 6.3.4.15
   a biotinylated [BCCP monomer] + diphosphate(3-) + AMP <=> a [biotin-carboxyl-carrier protein monomer] + ATP + biotin  (intracellular)
   Genes: MetaCyc_GJSR_2012_MONOMER

256. MNXR62927_i, EC 2.5.1.32
   2 trans,trans,cis-Geranylgeranyl diphosphate <=> 2 diphosphate(3-) + 15-cis-phytoene  (intracellular)
   Genes: MetaCyc_GJSR_1964_MONOMER

257. MNXR22014_i, EC 1.3.5.5
   plastoquinol-9 + 15,9'-di-cis-phytofluene <=> plastoquinone-9 + 15-cis-phytoene  (intracellular)
   Genes: MetaCyc_GJSR_602_MONOMER or MetaCyc_GJSR_854_MONOMER or MetaCyc_GJSR_1967_MONOMER

258. MNXR22015_i, EC 1.3.5.5
   plastoquinol-9 + 9,9',15-tri-cis-zeta-carotene <=> plastoquinone-9 + 15,9'-di-cis-phytofluene  (intracellular)
   Genes: MetaCyc_GJSR_602_MONOMER or MetaCyc_GJSR_854_MONOMER or MetaCyc_GJSR_1967_MONOMER

259. MNXR21412_i, EC 1.3.5.5
   2 plastoquinol-9 + 9,9',15-tri-cis-zeta-carotene <=> 2 plastoquinone-9 + 15-cis-phytoene  (intracellular)
   Genes: MetaCyc_GJSR_602_MONOMER or MetaCyc_GJSR_854_MONOMER or MetaCyc_GJSR_1967_MONOMER

260. MNXR5047_i, EC 3.1.3.2
   H2O + thiamine(1+) monophosphate(2-) <=> thiamine(1+) + phosphate  (intracellular)
   Genes: MetaCyc_GJSR_2474_MONOMER or MetaCyc_GJSR_2813_MONOMER

261. NADPH2:quinone oxidoreductase (MNXR35716_i), EC 1.6.5.5
   a quinone + NADPH <=> NADP(+) + semiquinone  (intracellular)
   Genes: MetaCyc_GJSR_1012_MONOMER or MetaCyc_GJSR_1060_MONOMER or MetaCyc_GJSR_2133_MONOMER
   KEGG R02364

262. MNXR62989_i, EC 1.1.1.100
   H(+) + NADPH + 3-oxo-docosapentaenoyl-CoA <=> NADP(+) + 3-hydroxy-docosapentaenoyl-CoA  (intracellular)
   Genes: MetaCyc_GJSR_1397_MONOMER or MetaCyc_GJSR_1875_MONOMER

263. MNXR55299_i, EC 1.1.1.302
   H(+) + NADPH + 2,5-diamino-4-hydroxy-6-(5-phosphonatoribosylamino)pyrimidine(3-) <=> NADP(+) + 2,5-diamino-6-(5-phospho-D-ribitylamino)pyrimidin-4(3H)-one  (intracellular)
   Genes: MetaCyc_GJSR_1603_MONOMER

264. MNXR3146_i, EC 1.1.1.86
   H(+) + (S)-2-hydroxy-2-ethyl-3-oxobutanoate + NADPH <=> (2R,3R)-2,3-dihydroxy-3-methylpentanoate + NADP(+)  (intracellular)
   Genes: MetaCyc_GJSR_1802_MONOMER

265. MNXR21506_i, EC 1.1.1.100
   H(+) + a 3-oxo-glutaryl-[acp] methyl ester + NADPH <=> a 3R-hydroxyglutaryl-[acp] methyl ester + NADP(+)  (intracellular)
   Genes: MetaCyc_GJSR_1397_MONOMER or MetaCyc_GJSR_1875_MONOMER

266. MNXR19616_i, EC 1.1.1.100
   H(+) + NADPH + a 3-oxoacyl-[acp] <=> NADP(+) + a (3R)-3-hydroxyacyl-[acyl-carrier protein]  (intracellular)
   Genes: MetaCyc_GJSR_1397_MONOMER or MetaCyc_GJSR_1875_MONOMER

267. MNXR23888_i, EC 1.1.1.100
   H(+) + a 3-oxo-petroslinoyl-[acp] + NADPH <=> a (R)-3-hydroxypetroselinoyl-[acp] + NADP(+)  (intracellular)

268. MNXR64039_i, EC 1.1.1.100
   H(+) + a cis-delta13-3-oxo-C32:1-[acp] + NADPH <=> a cis-delta13-3-hydroxyC32:1-[acp] + NADP(+)  (intracellular)

269. MNXR64051_i, EC 1.1.1.100
   H(+) + a cis-delta15-3-oxo-C34:1-[acp] + NADPH <=> a cis-delta15-3-hydroxyC34:1-[acp] + NADP(+)  (intracellular)

270. MNXR64059_i, EC 1.1.1.100
   H(+) + a cis,cis-delta19,37-3-oxo-C56:2-[acp] + NADPH <=> a cis,cis-delta19,37-3-hydroxy-C56:2-[acp] + NADP(+)  (intracellular)
   Genes: MetaCyc_GJSR_1397_MONOMER or MetaCyc_GJSR_1875_MONOMER

271. MNXR64065_i, EC 1.1.1.100
   H(+) + a cis,cis-delta15,27-3-oxo-C46:2-[acp] + NADPH <=> a cis,cis-delta15,27-3-hydroxyC46:2-[acp] + NADP(+)  (intracellular)
   Genes: MetaCyc_GJSR_1397_MONOMER or MetaCyc_GJSR_1875_MONOMER

272. MNXR64073_i, EC 1.1.1.100
   H(+) + a cis,cis-delta9,27-3-oxo-C46:2-[acp] + NADPH <=> a cis,cis-delta9,27-3-hydroxyC46:2-[acp] + NADP(+)  (intracellular)
   Genes: MetaCyc_GJSR_1397_MONOMER or MetaCyc_GJSR_1875_MONOMER

273. MNXR64052_i, EC 1.1.1.100
   H(+) + a cis-delta7-3-oxo-C26:1-[acp] + NADPH <=> a cis-delta7-3-hydroxyC26:1-[acp] + NADP(+)  (intracellular)

274. MNXR23878_i, EC 1.1.1.100
   H(+) + NADPH + a 3-oxo-myristoyl-[acp] <=> NADP(+) + an (3R)-3-hydroxymyristoyl-[acp]  (intracellular)

275. MNXR24130_i, EC 1.1.1.100
   H(+) + a 3-oxo-cis-Δ5-dodecenoyl-[acp] + NADPH <=> a 3R-hydroxy cis Δ5-dodecenoyl-[acp] + NADP(+)  (intracellular)
   Genes: MetaCyc_GJSR_1397_MONOMER or MetaCyc_GJSR_1875_MONOMER

276. MNXR64011_i, EC 1.1.1.100
   H(+) + a cis,cis-delta13,31-3-oxo-C50:2-[acp] + NADPH <=> a cis,cis-delta13,31-3-hydroxy C50:2-[acp] + NADP(+)  (intracellular)
   Genes: MetaCyc_GJSR_1397_MONOMER or MetaCyc_GJSR_1875_MONOMER

277. MNXR24442_i, EC 1.1.1.100
   NADPH + a 3-oxo-behenoyl-[acp] <=> NADP(+) + a (R)-3-hydroxybehenoyl-[acp]  (intracellular)
   Genes: MetaCyc_GJSR_1397_MONOMER or MetaCyc_GJSR_1875_MONOMER

278. MNXR23868_i, EC 1.1.1.100
   H(+) + NADPH + a 3-oxo-octanoyl-[acp] <=> a (R)-3-hydroxyoctanoyl-[acp] + NADP(+)  (intracellular)

279. MNXR64037_i, EC 1.1.1.100
   H(+) + a cis,cis-delta9,21-3-oxo-C40:2-[acp] + NADPH <=> a cis,cis-delta9,21-3-hydroxyC40:2-[acp] + NADP(+)  (intracellular)
   Genes: MetaCyc_GJSR_1397_MONOMER or MetaCyc_GJSR_1875_MONOMER

280. MNXR23871_i, EC 1.1.1.100
   H(+) + NADPH + a 3-oxo-decanoyl-[acp] <=> NADP(+) + an (R)-3-hydroxydecanoyl-[acp]  (intracellular)

281. MNXR64025_i, EC 1.1.1.100
   H(+) + a cis,cis-delta17,35-3-oxo-C54:2-[acp] + NADPH <=> a cis,cis-delta17,35-3-hydroxyC54:2-[acp] + NADP(+)  (intracellular)
   Genes: MetaCyc_GJSR_1397_MONOMER or MetaCyc_GJSR_1875_MONOMER

282. MNXR64058_i, EC 1.1.1.100
   H(+) + a cis,cis-delta5,17-3-oxo-C36:2-[acp] + NADPH <=> a cis,cis-delta5,17-3-hydroxyC36:2[acp] + NADP(+)  (intracellular)
   Genes: MetaCyc_GJSR_1397_MONOMER or MetaCyc_GJSR_1875_MONOMER

283. MNXR23874_i, EC 1.1.1.100
   H(+) + NADPH + a 3-oxo-dodecanoyl-[acp] <=> a (R)-3-hydroxydodecanoyl-[acp] + NADP(+)  (intracellular)